# Cardiolipin Biosynthesis CL(i-12:0/a-21:0/i-19:0/i-13:0)[rac] (PW375929)

Organism: Homo sapiens
Category: Metabolic

## Reactions among these elements
1. Dihydroxyacetone phosphate + NADH => Glycerol 3-phosphate + NAD; catalyst: Glycerol-3-phosphate dehydrogenase [NAD(+)], cytoplasmic (GPD1)
2. Isododecanoyl-CoA + Glycerol 3-phosphate => Coenzyme A + LysoPA(i-12:0/0:0); catalyst: Glycerol-3-phosphate acyltransferase (GPAM)
3. LysoPA(i-12:0/0:0) + Anteisoheneicosanoyl-CoA => PA(i-12:0/a-21:0) + Coenzyme A; catalyst: 1-Acyl-sn-glycerol-3-phosphate acyltransferase epsilon (AGPAT5)
4. Cytidine triphosphate + PA(i-12:0/a-21:0) => Pyrophosphate + CDP-DG(i-12:0/a-21:0); catalyst: Phosphatidate cytidylyltransferase 2 (CDS2)
5. CDP-DG(i-12:0/a-21:0) + Glycerol 3-phosphate => PGP(i-12:0/a-21:0) + Cytidine monophosphate; catalyst: CDP-diacylglycerol--glycerol-3-phosphate 3-phosphatidyltransferase, mitochondrial (PGS1)

## Proteins
Glycerol-3-phosphate dehydrogenase [NAD(+)], cytoplasmic (GPD1, P21695); 1-Acyl-sn-glycerol-3-phosphate acyltransferase epsilon (AGPAT5, Q9NUQ2); Phosphatidate cytidylyltransferase 2 (CDS2, O95674); CDP-diacylglycerol--glycerol-3-phosphate 3-phosphatidyltransferase, mitochondrial (PGS1, Q32NB8); Phosphatidylglycerophosphatase and protein-tyrosine phosphatase 1 (PTPMT1, Q8WUK0); Cardiolipin synthase (CRLS1, Q9UJA2); Glycerol-3-phosphate acyltransferase

## Genes in the diagram
GPAM

## Metabolites
Anteisoheneicosanoyl-CoA; CDP-DG(i-12:0/a-21:0); CDP-DG(i-19:0/i-13:0); Coenzyme A; Cytidine monophosphate; Cytidine triphosphate; Dihydroxyacetone phosphate; Glycerol 3-phosphate; Hydrogen Ion; Isododecanoyl-CoA; LysoPA(i-12:0/0:0); NAD; NADH; PA(i-12:0/a-21:0); PG(16:0/16:0); PGP(i-12:0/a-21:0); Phosphate; Pyrophosphate; Water

## Description
Cardiolipin (CL) is an important component of the inner mitochondrial membrane where it constitutes about 20% of the total lipid composition. It is essential for the optimal function of numerous enzymes that are involved in mitochondrial energy metabolism (Wikipedia). Cardiolipin biosynthesis occurs mainly in the mitochondria, but there also exists an alternative synthesis route for CDP-diacylglycerol that takes place in the endoplasmic reticulum. This second route may supplement this pathway. All membrane-localized enzymes are coloured dark green in the image. First, dihydroxyacetone phosphate (or glycerone phosphate) from glycolysis is used by the cytosolic enzyme glycerol-3-phosphate dehydrogenase [NAD(+)] to synthesize sn-glycerol 3-phosphate. Second, the mitochondrial outer membrane enzyme glycerol-3-phosphate acyltransferase esterifies an acyl-group to the sn-1 position of sn-glycerol 3-phosphate to form 1-acyl-sn-glycerol 3-phosphate (lysophosphatidic acid or LPA). Third, the enzyme 1-acyl-sn-glycerol-3-phosphate acyltransferase converts LPA into phosphatidic acid (PA or 1,2-diacyl-sn-glycerol 3-phosphate) by esterifying an acyl-group to the sn-2 position of the glycerol backbone. PA is then transferred to the inner mitochondrial membrane to continue cardiolipin synthesis. Fourth, magnesium-dependent phosphatidate cytidylyltransferase catalyzes the conversion of PA into CDP-diacylglycerol. Fifth, CDP-diacylglycerol--glycerol-3-phosphate 3-phosphatidyltransferase synthesizes phosphatidylglycerophosphate (PGP). Sixth, phosphatidylglycerophosphatase and protein-tyrosine phosphatase dephosphorylates PGP to form phosphatidylglycerol (PG). Last, cardiolipin synthase catalyzes the synthesis of cardiolipin by transferring a phosphatidyl group from a second CDP-diacylglycerol to PG. It requires a divalent metal cation cofactor.

## References
PMID 16678169, PMID 21173190, PMID 22409430, PMID 18238778